Pathway: Sulfur cycle - Oceanobacillus jeddahense
KEGG pathway ojd01320
Organism: Oceanobacillus jeddahense (Prokaryotes > Bacteria > Bacilli > Oceanobacillus)
Projected from a reference pathway through KEGG orthologs, so not all of it need apply to this organism.
Only part of this genome's gene assignments is listed here.
Class: Pathway map

Assimilatory sulfate reduction, sulfate => H2S (module M00176, complete in this genome)
1. Sulfate => Adenylyl sulfate. ATP + Sulfate <=> Diphosphate + Adenylyl sulfate (R00529, EC 2.7.7.4). Catalysed by sulfate adenylyltransferase: sat (NP439_10410), sat (NP439_18235).
2. Adenylyl sulfate => 3'-Phosphoadenylyl sulfate. ATP + Adenylyl sulfate <=> ADP + 3'-Phosphoadenylyl sulfate (R00509, EC 2.7.1.25). Catalysed by adenylylsulfate kinase: cysC (NP439_10420), cysC (NP439_18225).
3. 3'-Phosphoadenylyl sulfate => Sulfite. Thioredoxin + 3'-Phosphoadenylyl sulfate <=> Thioredoxin disulfide + Sulfite + Adenosine 3',5'-bisphosphate (R02021, EC 1.8.4.8). Catalysed by phosphoadenosine phosphosulfate reductase: NP439_18240.
4. Sulfite => Hydrogen sulfide. Hydrogen sulfide + 3 NADP+ + 3 H2O <=> Sulfite + 3 NADPH + 3 H+ (R00858, EC 1.8.1.2). Catalysed by sulfite reductase (NADPH) flavoprotein alpha-component: NP439_18220; sulfite reductase (NADPH) hemoprotein beta-component: cysI (NP439_18215).

Further reactions
* Hydrogen sulfide => L-Cysteine. O-Acetyl-L-serine + Hydrogen sulfide <=> L-Cysteine + Acetate (R00897, EC 2.5.1.47). Catalysed by cysteine synthase: cysK (NP439_00445), cysK (NP439_14440).

Modules complete in this genome
* Cysteine biosynthesis, serine => cysteine (M00021)
* Assimilatory sulfate reduction, sulfate => H2S (M00176)
